One subsystem of AGORA2 Sarcina nov ERR2230135, a genome-scale metabolic model of Sarcina nov ERR2230135, version 2.01: 9 reactions and 8 genes.

1. 5aizc decarboxylase, EC 4.1.1.21
   5-amino-1-(5-phospho-D-ribosyl)imidazole-4-carboxylate + H+ => 5-amino-1-(5-phospho-D-ribosyl)imidazole + CO2  (cytosol)
   Genes: (unknown gene and ERR2230135.contigs.RAST.CDS.1830) or ERR2230135.contigs.RAST.CDS.1830

2. adenosine hydrolase, EC 3.2.2.8
   Adenosine + H2O => Adenine + D-ribose  (cytosol)
   Genes: ERR2230135.contigs.RAST.CDS.2733

3. Purine-Nucleoside Phosphorylase (Deoxyadenosine), EC 2.4.2.1
   2-deoxyadenosine + phosphate <=> 2-Deoxy-D-ribose 1-phosphate + Adenine  (cytosol)
   Genes: ERR2230135.contigs.RAST.CDS.1076 or ERR2230135.contigs.RAST.CDS.631

4. Purine-Nucleoside Phosphorylase (Deoxyguanosine), EC 2.4.2.1, 2.4.2.4
   Deoxyguanosine + phosphate <=> 2-Deoxy-D-ribose 1-phosphate + Guanine  (cytosol)
   Genes: ERR2230135.contigs.RAST.CDS.631 or ERR2230135.contigs.RAST.CDS.1076

5. Purine-Nucleoside Phosphorylase (Deoxyinosine), EC 2.4.2.1, 2.4.2.4
   Deoxyinosine + phosphate <=> 2-Deoxy-D-ribose 1-phosphate + Hypoxanthine  (cytosol)
   Genes: ERR2230135.contigs.RAST.CDS.1076 or ERR2230135.contigs.RAST.CDS.631

6. Purine-Nucleoside Phosphorylase (Inosine), EC 2.4.2.1, 2.4.2.15
   Inosine + phosphate <=> Hypoxanthine + alpha-D-Ribose 1-phosphate  (cytosol)
   Genes: ERR2230135.contigs.RAST.CDS.1076 or ERR2230135.contigs.RAST.CDS.631

7. Purine-Nucleoside Phosphorylase (Guanosine), EC 2.4.2.1, 2.4.2.15
   Guanosine + phosphate <=> Guanine + alpha-D-Ribose 1-phosphate  (cytosol)
   Genes: ERR2230135.contigs.RAST.CDS.631 or ERR2230135.contigs.RAST.CDS.1076

8. xanthine phosphoribosyltransferase, EC 2.4.2.22, 2.4.2.8
   5-Phospho-alpha-D-ribose 1-diphosphate + Xanthine => Diphosphate + Xanthosine 5-phosphate  (cytosol)
   Genes: (ERR2230135.contigs.RAST.CDS.117 or ERR2230135.contigs.RAST.CDS.3297) or ERR2230135.contigs.RAST.CDS.514

9. Xanthine:NAD+ Oxidoreductase, EC 1.17.1.4
   H2O + NAD+ + Xanthine => H+ + NADH + Urate  (cytosol)
   Genes: ERR2230135.contigs.RAST.CDS.3233 and unknown gene and ERR2230135.contigs.RAST.CDS.3233

Genes: ERR2230135.contigs.RAST.CDS.1830, ERR2230135.contigs.RAST.CDS.2733, ERR2230135.contigs.RAST.CDS.1076, ERR2230135.contigs.RAST.CDS.631, ERR2230135.contigs.RAST.CDS.117, ERR2230135.contigs.RAST.CDS.3297, ERR2230135.contigs.RAST.CDS.514, ERR2230135.contigs.RAST.CDS.3233

Subsystem: Purine catabolism